Pathway: Glycerophospholipid metabolism - Chlamydia trachomatis Ia/SotonIa1
KEGG pathway ctrh00564
Organism: Chlamydia trachomatis Ia/SotonIa1 (Prokaryotes > Bacteria > Chlamydiota > Chlamydia)
Projected from a reference pathway through KEGG orthologs, so not all of it need apply to this organism.
Class: Metabolism > Lipid metabolism

## Phosphatidylethanolamine (PE) biosynthesis, PA => PS => PE (module M00093, complete in this genome)
Step 1: Phosphatidate => CDP-diacylglycerol. CTP + Phosphatidate <=> Diphosphate + CDP-diacylglycerol (R01799, EC 2.7.7.41). Catalysed by phosphatidate cytidylyltransferase: SOTONIA1_00478.
Step 2: CDP-diacylglycerol => Phosphatidylserine. CDP-diacylglycerol + L-Serine <=> CMP + Phosphatidylserine (R01800, EC 2.7.8.8). Catalysed by CDP-diacylglycerol---serine O-phosphatidyltransferase: SOTONIA1_00885.
Step 3: Phosphatidylserine => Phosphatidylethanolamine. Phosphatidylserine <=> Phosphatidylethanolamine + CO2 (R02055, EC 4.1.1.65). Catalysed by phosphatidylserine decarboxylase: SOTONIA1_00746.

## Further reactions
  sn-Glycerol 3-phosphate <=> Glycerone phosphate. sn-Glycerol 3-phosphate + NAD+ <=> Glycerone phosphate + NADH + H+ (R00842, EC 1.1.1.94). Catalysed by glycerol-3-phosphate dehydrogenase (NAD(P)+): SOTONIA1_00762.
  1-Acyl-sn-glycerol 3-phosphate => Phosphatidate. Phosphatidate + CoA <=> 1-Acyl-sn-glycerol 3-phosphate + Acyl-CoA (R02241, EC 2.3.1.51). Catalysed by 1-acyl-sn-glycerol-3-phosphate acyltransferase: SOTONIA1_00480, SOTONIA1_00831.
  sn-Glycerol 3-phosphate <=> Glycerone phosphate. sn-Glycerol 3-phosphate + NADP+ <=> Glycerone phosphate + NADPH + H+ (R00844, EC 1.1.1.94). Catalysed by glycerol-3-phosphate dehydrogenase (NAD(P)+): SOTONIA1_00762.
  sn-Glycerol 3-phosphate => 1-Acyl-sn-glycerol 3-phosphate. sn-Glycerol 3-phosphate + Acyl-CoA <=> 1-Acyl-sn-glycerol 3-phosphate + CoA (R00851, EC 2.3.1.15). Catalysed by glycerol-3-phosphate O-acyltransferase: SOTONIA1_00864.
  CDP-diacylglycerol => Phosphatidylglycerophosphate. CDP-diacylglycerol + sn-Glycerol 3-phosphate <=> CMP + Phosphatidylglycerophosphate (R01801, EC 2.7.8.5). Catalysed by CDP-diacylglycerol---glycerol-3-phosphate 3-phosphatidyltransferase: SOTONIA1_00528, SOTONIA1_00852.

## Modules complete in this genome
  Phosphatidylethanolamine (PE) biosynthesis, PA => PS => PE (M00093)
